Lipopolysaccharide biosynthesis in Yersinia pseudotuberculosis serotype O:3 (strain YPIII)
Subsystem of Path2Models BMID000000140208, a genome-scale metabolic model of Yersinia pseudotuberculosis serotype O:3 (strain YPIII). It holds 20 reactions and 16 genes.
The model assigns no subsystems; reactions are grouped by the KEGG pathway of their KEGG reaction, so a group may be only a fragment of its pathway. Arrows are two-way because the pipeline did not curate directions.

1. D-glycero-beta-D-manno-heptose-7-phosphate aldose-ketose-isomerase (MNXR4759_i), EC 5.3.1.28
   sedoheptulose 7-phosphate(2-) ⇌ D-glycero-beta-D-manno-heptose 7-phosphate  (intracellular)
   Genes: YPK_3308

2. ATP:D-glycero-beta-D-manno-heptose 7-phosphate 1-phosphotransferase (MNXR2785_i), EC 2.7.1.167
   H(+) + D-glycero-beta-D-manno-heptose 1,7-bisphosphate + ADP ⇌ D-glycero-beta-D-manno-heptose 7-phosphate + ATP  (intracellular)
   Genes: YPK_0645

3. D-glycero-beta-D-manno-heptose 1,7-bisphosphate 7-phosphohydrolase (MNXR2786_i), EC 3.1.3.82
   D-glycero-beta-D-manno-heptose 1,7-bisphosphate + H2O ⇌ D-glycero-beta-D-manno-heptose 1-phosphate + phosphate  (intracellular)
   Genes: YPK_1097

4. ATP:D-glycero-beta-D-manno-heptose 1-phosphate adenylyltransferase (MNXR55602_i), EC 2.7.7.70
   H(+) + D-glycero-beta-D-manno-heptose 1-phosphate + ATP ⇌ diphosphate(3-) + ADP-D-glycero-D-manno-heptose(2-)  (intracellular)
   Genes: YPK_0645

5. ADP-D-glycero-D-manno-heptose 6-epimerase (MNXR55011_i), EC 5.1.3.20
   ADP-D-glycero-D-manno-heptose(2-) ⇌ ADP-L-glycero-beta-D-manno-heptose  (intracellular)
   Genes: YPK_4146

6. CTP:3-deoxy-D-manno-octulosonate cytidylyltransferase (MNXR3174_i), EC 2.7.7.38
   H(+) + diphosphate(3-) + CMP-3-deoxy-D-manno-octulosonate ⇌ CTP(3-) + 3-deoxy-D-manno-octulosonate  (intracellular)
   Genes: YPK_2660

7. 3-Deoxy-D-manno-octulosonate-8-phosphate 8-phosphohydrolase (MNXR3175_i), EC 3.1.3.45
   phosphate + 3-deoxy-D-manno-octulosonate ⇌ 8-phosphonato-3-deoxy-D-manno-oct-2-ulosonate(3-) + H2O  (intracellular)
   Genes: YPK_0509

8. phosphoenolpyruvate:D-arabinose-5-phosphate C-(1-carboxyvinyl)transferase (phosphate-hydrolysing, 2-carboxy-2-oxoethyl-forming) (MNXR3176_i), EC 2.5.1.55, 4.1.2.16
   D-arabinose 5-phosphate + H2O + phosphoenolpyruvate ⇌ 8-phosphonato-3-deoxy-D-manno-oct-2-ulosonate(3-) + phosphate  (intracellular)
   Genes: YPK_2175

9. R05075 (MNXR26675_i), EC 2.3.1.-
   holo-[acyl-carrier protein] + Kdo2-lipid A(6-) ⇌ (KDO)2-(lauroyl)-lipid IVA + myristoyl-[acyl-carrier protein]  (intracellular)
   Genes: YPK_2138

10. R05146 (MNXR37169_i), EC 2.3.1.-
   (KDO)2-(lauroyl)-lipid IVA + holo-[acyl-carrier protein] ⇌ a dodecanoyl-[acp] + (KDO)2-lipid IVA  (intracellular)
   Genes: YPK_1665

11. CMP-3-deoxy-D-manno-oct-2-ulosonate:(KDO)-lipid IVA 3-deoxy-D-manno-oct-2-ulosonate transferase (MNXR3620_i), EC 2.4.99.13
   H(+) + CMP + (KDO)2-lipid IVA ⇌ (KDO)-lipid IVA + CMP-3-deoxy-D-manno-octulosonate  (intracellular)
   Genes: YPK_4149

12. CMP-3-deoxy-D-manno-oct-2-ulosonate:lipid IVA 3-deoxy-D-manno-oct-2-ulosonate transferase (MNXR3619_i), EC 2.4.99.12
   H(+) + (KDO)-lipid IVA + CMP ⇌ lipid IVA(4-) + CMP-3-deoxy-D-manno-octulosonate  (intracellular)
   Genes: YPK_4149

13. ATP:2,3,2',3'-tetrakis(3-hydroxytetradecanoyl)-D-glucosaminyl-beta-D-1,6-glucosaminyl-alpha-phosphate 4-O'-phosphotransferase (MNXR5010_i), EC 2.7.1.130
   H(+) + lipid IVA(4-) + ADP ⇌ lipid A disaccharide + ATP  (intracellular)
   Genes: YPK_2664

14. UDP-2,3-bis(3-hydroxytetradecanoyl)glucosamine:2,3-bis-(3-hydroxytetradecanoyl)-alpha-D-glucosaminyl-1-phosphate 2,3-bis(3-hydroxytetradecanoyl)-glucosaminyltransferase (MNXR55674_i), EC 2.4.1.182
   H(+) + lipid A disaccharide + UDP ⇌ UDP-2,3-bis(3-hydroxytetradecanoyl)-D-glucosamine(2-) + lipid X(2-)  (intracellular)
   Genes: YPK_1079

15. UDP-2,3-bis[(3R)-3-hydroxymyristoyl]-alpha-D-glucosamine 2,3-bis[(3R)-3-hydroxymyristoyl]-beta-D-glucosaminyl 1-phosphate phosphohydrolase (MNXR5314_i), EC 3.6.1.54
   2 H(+) + lipid X(2-) + UMP(2-) ⇌ UDP-2,3-bis(3-hydroxytetradecanoyl)-D-glucosamine(2-) + H2O  (intracellular)
   Genes: YPK_3154

16. (3R)-3-hydroxymyristoyl-[acyl-carrier protein]:UDP-3-O-[(3R)-3-hydroxymyristoyl]-alpha-D-glucosamine N-acetyltransferase (MNXR36061_i), EC 2.3.1.191
   UDP-2,3-bis(3-hydroxytetradecanoyl)-D-glucosamine(2-) + holo-[acyl-carrier protein] ⇌ (3R)-3-Hydroxytetradecanoyl-[acyl-carrier protein] + UDP-3-O-[(3R)-3-hydroxytetradecanoyl]-D-glucosamine(1-)  (intracellular)
   Genes: YPK_1076

17. (R)-3-Hydroxytetradecanoly-[acyl-carrier-protein]:UDP-N-acetyl-glucosamine 3-O-(3-hydroxytetradecanoyl)transferase (MNXR36064_i), EC 2.3.1.129
   UDP-3-O-[(3R)-3-hydroxytetradecanoyl]-N-acetyl-alpha-D-glucosamine + holo-[acyl-carrier protein] ⇌ (3R)-3-Hydroxytetradecanoyl-[acyl-carrier protein] + UDP-N-acetyl-alpha-D-glucosamine(2-)  (intracellular)
   Genes: YPK_1078

18. UDP-3-O-[(3R)-3-hydroxymyristoyl]-N-acetylglucosamine amidohydrolase (MNXR56025_i), EC 3.5.1.108
   H2O + UDP-3-O-[(3R)-3-hydroxytetradecanoyl]-N-acetyl-alpha-D-glucosamine ⇌ UDP-3-O-[(3R)-3-hydroxytetradecanoyl]-D-glucosamine(1-) + acetate  (intracellular)
   Genes: YPK_3512

19. D-glycero-alpha-D-manno-heptose 1,7-bisphosphate 7-phosphohydrolase (MNXR9056_i), EC 3.1.3.83
   H2O + D-glycero-alpha-D-manno-heptose 1,7-bisphosphate ⇌ D-glycero-alpha-D-manno-heptose 1-phosphate + phosphate  (intracellular)
   Genes: YPK_1097

20. D-glycero-alpha-D-manno-heptose 7-phosphate aldose-ketose-isomerase (MNXR19003_i), EC 5.3.1.28
   sedoheptulose 7-phosphate(2-) ⇌ D-glycero-alpha-D-manno-heptose 7-phosphate  (intracellular)
   Genes: YPK_3308